Pathway: Biosynthesis of amino acids - Yersinia hibernica CFS1934
KEGG pathway yhi01230
Organism: Yersinia hibernica CFS1934 (Prokaryotes > Bacteria > Enterobacteria > Yersinia)
Genes are placed on KEGG's reference pathway by orthology. The organism may not use every step.
Class: Pathway map

Valine/isoleucine biosynthesis, pyruvate => valine / 2-oxobutanoate => isoleucine (module M00019, complete in this genome):
Step 1: Pyruvate => (S)-2-Acetolactate. (S)-2-Acetolactate + CO2 <=> 2 Pyruvate (R00226, EC 2.2.1.6). Catalysed by acetolactate synthase I/II/III large subunit: D5F51_00790, D5F51_03885, D5F51_08595; acetolactate synthase I/III small subunit: ilvN (D5F51_03890), D5F51_08590; acetolactate synthase II small subunit: D5F51_00795.
Step 2: (S)-2-Acetolactate <=> 3-Hydroxy-3-methyl-2-oxobutanoic acid (R05071, EC 1.1.1.86). Catalysed by ketol-acid reductoisomerase: D5F51_00820.
Step 3: 3-Hydroxy-3-methyl-2-oxobutanoic acid => (R)-2,3-Dihydroxy-3-methylbutanoate. (R)-2,3-Dihydroxy-3-methylbutanoate + NADP+ <=> 3-Hydroxy-3-methyl-2-oxobutanoic acid + NADPH + H+ (R04440, EC 1.1.1.86). Catalysed by ketol-acid reductoisomerase: D5F51_00820.
  Alternative to steps 2-3: (S)-2-Acetolactate => (R)-2,3-Dihydroxy-3-methylbutanoate. (R)-2,3-Dihydroxy-3-methylbutanoate + NADP+ <=> (S)-2-Acetolactate + NADPH + H+ (R04439, EC 1.1.1.86). Catalysed by ketol-acid reductoisomerase: D5F51_00820.
Step 4: (R)-2,3-Dihydroxy-3-methylbutanoate => 3-Methyl-2-oxobutanoic acid. (R)-2,3-Dihydroxy-3-methylbutanoate <=> 3-Methyl-2-oxobutanoic acid + H2O (R04441, EC 4.2.1.9). Catalysed by dihydroxy-acid dehydratase: D5F51_00805.
Step 5: 3-Methyl-2-oxobutanoic acid <=> L-Valine. L-Valine + 2-Oxoglutarate <=> 3-Methyl-2-oxobutanoic acid + L-Glutamate (R01214, EC 2.6.1.42). Catalysed by branched-chain amino acid aminotransferase: D5F51_00800.
Step 6: New starting compound: 2-Oxobutanoate => (S)-2-Aceto-2-hydroxybutanoate. Pyruvate + 2-Oxobutanoate <=> (S)-2-Aceto-2-hydroxybutanoate + CO2 (R08648, EC 2.2.1.6). Catalysed by acetolactate synthase I/II/III large subunit: D5F51_00790, D5F51_03885, D5F51_08595; acetolactate synthase I/III small subunit: ilvN, D5F51_08590; acetolactate synthase II small subunit: D5F51_00795.
Step 7: (S)-2-Aceto-2-hydroxybutanoate <=> (R)-3-Hydroxy-3-methyl-2-oxopentanoate (R05069, EC 1.1.1.86). Catalysed by ketol-acid reductoisomerase: D5F51_00820.
Step 8: (R)-3-Hydroxy-3-methyl-2-oxopentanoate => (R)-2,3-Dihydroxy-3-methylpentanoate. (R)-2,3-Dihydroxy-3-methylpentanoate + NADP+ <=> (R)-3-Hydroxy-3-methyl-2-oxopentanoate + NADPH + H+ (R05068, EC 1.1.1.86). Catalysed by ketol-acid reductoisomerase: D5F51_00820.
Step 9: (R)-2,3-Dihydroxy-3-methylpentanoate => (S)-3-Methyl-2-oxopentanoic acid. (R)-2,3-Dihydroxy-3-methylpentanoate <=> (S)-3-Methyl-2-oxopentanoic acid + H2O (R05070, EC 4.2.1.9). Catalysed by dihydroxy-acid dehydratase: D5F51_00805.
Step 10: (S)-3-Methyl-2-oxopentanoic acid <=> L-Isoleucine. L-Isoleucine + 2-Oxoglutarate <=> (S)-3-Methyl-2-oxopentanoic acid + L-Glutamate (R02199, EC 2.6.1.42). Catalysed by branched-chain amino acid aminotransferase: D5F51_00800.

Lysine biosynthesis, succinyl-DAP pathway, aspartate => lysine (module M00016, complete in this genome):
Step 1: L-Aspartate => 4-Phospho-L-aspartate. ATP + L-Aspartate <=> ADP + 4-Phospho-L-aspartate (R00480, EC 2.7.2.4). Catalysed by aspartate kinase: lysC (D5F51_20480); bifunctional aspartokinase / homoserine dehydrogenase 1: D5F51_03590; bifunctional aspartokinase / homoserine dehydrogenase 2: D5F51_00585.
Step 2: 4-Phospho-L-aspartate => L-Aspartate 4-semialdehyde. L-Aspartate 4-semialdehyde + Orthophosphate + NADP+ <=> 4-Phospho-L-aspartate + NADPH + H+ (R02291, EC 1.2.1.11). Catalysed by aspartate-semialdehyde dehydrogenase: asd (D5F51_21230).
Step 3: L-Aspartate 4-semialdehyde => (2S,4S)-4-Hydroxy-2,3,4,5-tetrahydrodipicolinate. L-Aspartate 4-semialdehyde + Pyruvate <=> (2S,4S)-4-Hydroxy-2,3,4,5-tetrahydrodipicolinate + H2O (R10147, EC 4.3.3.7). Catalysed by 4-hydroxy-tetrahydrodipicolinate synthase: D5F51_11155, D5F51_15855.
Step 4: (2S,4S)-4-Hydroxy-2,3,4,5-tetrahydrodipicolinate => 2,3,4,5-Tetrahydrodipicolinate. 2,3,4,5-Tetrahydrodipicolinate + NAD+ + H2O <=> (2S,4S)-4-Hydroxy-2,3,4,5-tetrahydrodipicolinate + NADH + H+ (R04198, EC 1.17.1.8). Catalysed by 4-hydroxy-tetrahydrodipicolinate reductase: D5F51_03700. Alternatively: 2,3,4,5-Tetrahydrodipicolinate + NADP+ + H2O <=> (2S,4S)-4-Hydroxy-2,3,4,5-tetrahydrodipicolinate + NADPH + H+ (R04199, EC 1.17.1.8). Catalysed by 4-hydroxy-tetrahydrodipicolinate reductase: D5F51_03700.
Step 5: 2,3,4,5-Tetrahydrodipicolinate => N-Succinyl-2-L-amino-6-oxoheptanedioate. Succinyl-CoA + 2,3,4,5-Tetrahydrodipicolinate + H2O <=> CoA + N-Succinyl-2-L-amino-6-oxoheptanedioate (R04365, EC 2.3.1.117). Catalysed by 2,3,4,5-tetrahydropyridine-2,6-dicarboxylate N-succinyltransferase: dapD (D5F51_17225).
Step 6: N-Succinyl-2-L-amino-6-oxoheptanedioate => N-Succinyl-LL-2,6-diaminoheptanedioate. N-Succinyl-LL-2,6-diaminoheptanedioate + 2-Oxoglutarate <=> N-Succinyl-2-L-amino-6-oxoheptanedioate + L-Glutamate (R04475, EC 2.6.1.17). Catalysed by acetylornithine/N-succinyldiaminopimelate aminotransferase: D5F51_20930.
Step 7: N-Succinyl-LL-2,6-diaminoheptanedioate => LL-2,6-Diaminoheptanedioate. N-Succinyl-LL-2,6-diaminoheptanedioate + H2O <=> Succinate + LL-2,6-Diaminoheptanedioate (R02734, EC 3.5.1.18). Catalysed by succinyl-diaminopimelate desuccinylase: dapE (D5F51_15810).
Step 8: LL-2,6-Diaminoheptanedioate <=> meso-2,6-Diaminoheptanedioate (R02735, EC 5.1.1.7). Catalysed by diaminopimelate epimerase: D5F51_01030.
Step 9: meso-2,6-Diaminoheptanedioate => L-Lysine. meso-2,6-Diaminoheptanedioate <=> L-Lysine + CO2 (R00451, EC 4.1.1.20). Catalysed by diaminopimelate decarboxylase: D5F51_17435.

Methionine biosynthesis, aspartate => homoserine => methionine (module M00017, complete in this genome):
Step 1: L-Aspartate => 4-Phospho-L-aspartate. Reaction R00480 (lysC, D5F51_03590, D5F51_00585), as in step 1 of module M00016.
Step 2: 4-Phospho-L-aspartate => L-Aspartate 4-semialdehyde. Reaction R02291 (asd), as in step 2 of module M00016.
Step 3: L-Aspartate 4-semialdehyde => L-Homoserine. L-Homoserine + NAD+ <=> L-Aspartate 4-semialdehyde + NADH + H+ (R01773, EC 1.1.1.3). Catalysed by bifunctional aspartokinase / homoserine dehydrogenase 1: D5F51_03590; bifunctional aspartokinase / homoserine dehydrogenase 2: D5F51_00585. Alternatively: L-Homoserine + NADP+ <=> L-Aspartate 4-semialdehyde + NADPH + H+ (R01775, EC 1.1.1.3). Catalysed by bifunctional aspartokinase / homoserine dehydrogenase 1: D5F51_03590; bifunctional aspartokinase / homoserine dehydrogenase 2: D5F51_00585.
Step 4: L-Homoserine => O-Succinyl-L-homoserine. Succinyl-CoA + L-Homoserine <=> CoA + O-Succinyl-L-homoserine (R01777, EC 2.3.1.46). Catalysed by homoserine O-succinyltransferase/O-acetyltransferase: D5F51_20520.
Step 5: O-Succinyl-L-homoserine => L-Cystathionine. O-Succinyl-L-homoserine + L-Cysteine <=> L-Cystathionine + Succinate (R03260, EC 2.5.1.48). Catalysed by cystathionine gamma-synthase: D5F51_00580.
Step 6: From the product of step 3: L-Homoserine => O-Phospho-L-homoserine. ATP + L-Homoserine <=> ADP + O-Phospho-L-homoserine (R01771, EC 2.7.1.39). Catalysed by homoserine kinase: D5F51_03595.
Step 7: O-Phospho-L-homoserine => L-Cystathionine. Reaction R13363. No gene is listed for this step.
Step 8: L-Cystathionine => L-Homocysteine. L-Cystathionine + H2O <=> L-Homocysteine + Ammonia + Pyruvate (R01286, EC 4.4.1.13). Catalysed by cysteine-S-conjugate beta-lyase: D5F51_19340; cysteine-S-conjugate beta-lyase: D5F51_08855.
Step 9: L-Homocysteine => L-Methionine. 5-Methyltetrahydrofolate + L-Homocysteine <=> Tetrahydrofolate + L-Methionine (R00946, EC 2.1.1.13). Catalysed by 5-methyltetrahydrofolate--homocysteine methyltransferase: D5F51_20495. Alternatively: 5-Methyltetrahydropteroyltri-L-glutamate + L-Homocysteine <=> Tetrahydropteroyltri-L-glutamate + L-Methionine (R04405, EC 2.1.1.14). Catalysed by 5-methyltetrahydropteroyltriglutamate--homocysteine methyltransferase: D5F51_01330.

Histidine biosynthesis, PRPP => histidine (module M00026, complete in this genome):
Step 1: 5-Phospho-alpha-D-ribose 1-diphosphate => 1-(5-Phospho-D-ribosyl)-ATP. 1-(5-Phospho-D-ribosyl)-ATP + Diphosphate <=> ATP + 5-Phospho-alpha-D-ribose 1-diphosphate (R01071, EC 2.4.2.17). Catalysed by ATP phosphoribosyltransferase: D5F51_11690.
Step 2: 1-(5-Phospho-D-ribosyl)-ATP => Phosphoribosyl-AMP. 1-(5-Phospho-D-ribosyl)-ATP + H2O <=> Phosphoribosyl-AMP + Diphosphate (R04035, EC 3.6.1.31). Catalysed by phosphoribosyl-AMP cyclohydrolase / phosphoribosyl-ATP pyrophosphohydrolase: D5F51_11725.
Step 3: Phosphoribosyl-AMP => 5-(5-Phospho-D-ribosylaminoformimino)-1-(5-phosphoribosyl)-imidazole-4-carboxamide. Phosphoribosyl-AMP + H2O <=> 5-(5-Phospho-D-ribosylaminoformimino)-1-(5-phosphoribosyl)-imidazole-4-carboxamide (R04037, EC 3.5.4.19). Catalysed by phosphoribosyl-AMP cyclohydrolase / phosphoribosyl-ATP pyrophosphohydrolase: D5F51_11725.
Step 4: 5-(5-Phospho-D-ribosylaminoformimino)-1-(5-phosphoribosyl)-imidazole-4-carboxamide <=> N-(5'-Phospho-D-1'-ribulosylformimino)-5-amino-1-(5''-phospho-D-ribosyl)-4-imidazolecarboxamide (R04640, EC 5.3.1.16). Catalysed by phosphoribosylformimino-5-aminoimidazole carboxamide ribotide isomerase: hisA (D5F51_11715).
Step 5: N-(5'-Phospho-D-1'-ribulosylformimino)-5-amino-1-(5''-phospho-D-ribosyl)-4-imidazolecarboxamide => D-erythro-1-(Imidazol-4-yl)glycerol 3-phosphate. N-(5'-Phospho-D-1'-ribulosylformimino)-5-amino-1-(5''-phospho-D-ribosyl)-4-imidazolecarboxamide + L-Glutamine <=> D-erythro-1-(Imidazol-4-yl)glycerol 3-phosphate + 1-(5'-Phosphoribosyl)-5-amino-4-imidazolecarboxamide + L-Glutamate (R04558, EC 4.3.2.10). Catalysed by imidazole glycerol-phosphate synthase subunit HisF: hisF (D5F51_11720); imidazole glycerol-phosphate synthase subunit HisH: hisH (D5F51_11710).
Step 6: D-erythro-1-(Imidazol-4-yl)glycerol 3-phosphate => 3-(Imidazol-4-yl)-2-oxopropyl phosphate. D-erythro-1-(Imidazol-4-yl)glycerol 3-phosphate <=> 3-(Imidazol-4-yl)-2-oxopropyl phosphate + H2O (R03457, EC 4.2.1.19). Catalysed by imidazoleglycerol-phosphate dehydratase / histidinol-phosphatase: hisB (D5F51_11705).
Step 7: 3-(Imidazol-4-yl)-2-oxopropyl phosphate => L-Histidinol phosphate. L-Histidinol phosphate + 2-Oxoglutarate <=> 3-(Imidazol-4-yl)-2-oxopropyl phosphate + L-Glutamate (R03243, EC 2.6.1.9). Catalysed by histidinol-phosphate aminotransferase: D5F51_11700, D5F51_15035.
Step 8: L-Histidinol phosphate => L-Histidinol. L-Histidinol phosphate + H2O <=> L-Histidinol + Orthophosphate (R03013, EC 3.1.3.15). Catalysed by imidazoleglycerol-phosphate dehydratase / histidinol-phosphatase: hisB.
Step 9: L-Histidinol => L-Histidinal. L-Histidinol + NAD+ <=> L-Histidinal + NADH + H+ (R03012, EC 1.1.1.23). Catalysed by histidinol dehydrogenase: hisD (D5F51_11695).
Step 10: L-Histidinal => L-Histidine. L-Histidinal + H2O + NAD+ <=> L-Histidine + NADH + H+ (R01163, EC 1.1.1.23). Catalysed by histidinol dehydrogenase: hisD.

Shikimate pathway, phosphoenolpyruvate + erythrose-4P => chorismate (module M00022, complete in this genome):
Step 1: Phosphoenolpyruvate + D-Erythrose 4-phosphate => 2-Dehydro-3-deoxy-D-arabino-heptonate 7-phosphate. Phosphoenolpyruvate + D-Erythrose 4-phosphate + H2O <=> 2-Dehydro-3-deoxy-D-arabino-heptonate 7-phosphate + Orthophosphate (R01826, EC 2.5.1.54). Catalysed by 3-deoxy-7-phosphoheptulonate synthase: D5F51_07930, D5F51_12570, D5F51_14595.
Step 2: 2-Dehydro-3-deoxy-D-arabino-heptonate 7-phosphate => 3-Dehydroquinate. 2-Dehydro-3-deoxy-D-arabino-heptonate 7-phosphate <=> 3-Dehydroquinate + Orthophosphate (R03083, EC 4.2.3.4). Catalysed by 3-dehydroquinate synthase: D5F51_21025.
Step 3: 3-Dehydroquinate => 3-Dehydroshikimate. 3-Dehydroquinate <=> 3-Dehydroshikimate + H2O (R03084, EC 4.2.1.10). Catalysed by 3-dehydroquinate dehydratase II: aroQ (D5F51_20205).
Step 4: 3-Dehydroshikimate => Shikimate. Shikimate + NADP+ <=> 3-Dehydroshikimate + NADPH + H+ (R02413, EC 1.1.1.25). Catalysed by shikimate dehydrogenase: D5F51_20570.
Step 5: Shikimate => Shikimate 3-phosphate. ATP + Shikimate <=> ADP + Shikimate 3-phosphate (R02412, EC 2.7.1.71). Catalysed by shikimate kinase: aroL (D5F51_14065), D5F51_21030.
Step 6: Shikimate 3-phosphate => 5-O-(1-Carboxyvinyl)-3-phosphoshikimate. Phosphoenolpyruvate + Shikimate 3-phosphate <=> Orthophosphate + 5-O-(1-Carboxyvinyl)-3-phosphoshikimate (R03460, EC 2.5.1.19). Catalysed by 3-phosphoshikimate 1-carboxyvinyltransferase: aroA (D5F51_06035).
Step 7: 5-O-(1-Carboxyvinyl)-3-phosphoshikimate => Chorismate. 5-O-(1-Carboxyvinyl)-3-phosphoshikimate <=> Chorismate + Orthophosphate (R01714, EC 4.2.3.5). Catalysed by chorismate synthase: D5F51_04915.

Tryptophan biosynthesis, chorismate => tryptophan (module M00023, complete in this genome):
Step 1: Chorismate => Anthranilate. Chorismate + Ammonia <=> Anthranilate + Pyruvate + H2O (R00985, EC 4.1.3.27). Catalysed by anthranilate synthase component I: D5F51_09180; anthranilate synthase component II: D5F51_09185. Alternatively: Chorismate + L-Glutamine <=> Anthranilate + Pyruvate + L-Glutamate (R00986, EC 4.1.3.27). Catalysed by anthranilate synthase component I: D5F51_09180; anthranilate synthase component II: D5F51_09185.
Step 2: Anthranilate => N-(5-Phospho-D-ribosyl)anthranilate. N-(5-Phospho-D-ribosyl)anthranilate + Diphosphate <=> Anthranilate + 5-Phospho-alpha-D-ribose 1-diphosphate (R01073, EC 2.4.2.18). Catalysed by anthranilate phosphoribosyltransferase: trpD (D5F51_09190).
Step 3: N-(5-Phospho-D-ribosyl)anthranilate <=> 1-(2-Carboxyphenylamino)-1-deoxy-D-ribulose 5-phosphate (R03509, EC 5.3.1.24). Catalysed by indole-3-glycerol phosphate synthase / phosphoribosylanthranilate isomerase: trpF (D5F51_09195).
Step 4: 1-(2-Carboxyphenylamino)-1-deoxy-D-ribulose 5-phosphate => Indoleglycerol phosphate. 1-(2-Carboxyphenylamino)-1-deoxy-D-ribulose 5-phosphate <=> Indoleglycerol phosphate + CO2 + H2O (R03508, EC 4.1.1.48). Catalysed by indole-3-glycerol phosphate synthase / phosphoribosylanthranilate isomerase: trpF.
Step 5: Indoleglycerol phosphate => L-Tryptophan. L-Serine + Indoleglycerol phosphate <=> L-Tryptophan + D-Glyceraldehyde 3-phosphate + H2O (R02722, EC 4.2.1.20). Catalysed by tryptophan synthase alpha chain: D5F51_09205; tryptophan synthase beta chain: trpB (D5F51_09200).

Glycolysis, core module involving three-carbon compounds (module M00002, complete in this genome):
Step 1: Glycerone phosphate <=> D-Glyceraldehyde 3-phosphate. D-Glyceraldehyde 3-phosphate <=> Glycerone phosphate (R01015, EC 5.3.1.1). Catalysed by triosephosphate isomerase (TIM): D5F51_00475.
Step 2: D-Glyceraldehyde 3-phosphate <=> 3-Phospho-D-glyceroyl phosphate. D-Glyceraldehyde 3-phosphate + Orthophosphate + NAD+ <=> 3-Phospho-D-glyceroyl phosphate + NADH + H+ (R01061, EC 1.2.1.12). Catalysed by glyceraldehyde 3-phosphate dehydrogenase (phosphorylating): D5F51_09450.
Step 3: 3-Phospho-D-glyceroyl phosphate <=> 3-Phospho-D-glycerate. ATP + 3-Phospho-D-glycerate <=> ADP + 3-Phospho-D-glyceroyl phosphate (R01512, EC 2.7.2.3). Catalysed by phosphoglycerate kinase: D5F51_17765.
Step 4: 3-Phospho-D-glycerate <=> 2-Phospho-D-glycerate. 2-Phospho-D-glycerate <=> 3-Phospho-D-glycerate (R01518, EC 5.4.2.11, 5.4.2.12). Catalysed by 2,3-bisphosphoglycerate-dependent phosphoglycerate mutase: D5F51_12565; 2,3-bisphosphoglycerate-independent phosphoglycerate mutase: D5F51_00395; 2,3-bisphosphoglycerate-dependent phosphoglycerate mutase: gpmB (D5F51_03565).
Step 5: 2-Phospho-D-glycerate <=> Phosphoenolpyruvate. 2-Phospho-D-glycerate <=> Phosphoenolpyruvate + H2O (R00658, EC 4.2.1.11). Catalysed by enolase 1/2/3: D5F51_04595.
Step 6: Phosphoenolpyruvate => Pyruvate. ATP + Pyruvate <=> ADP + Phosphoenolpyruvate (R00200, EC 2.7.1.40). Catalysed by pyruvate kinase: pykF (D5F51_08010), pyk (D5F51_09640).

Ornithine biosynthesis, glutamate => ornithine (module M00028, complete in this genome):
Step 1: L-Glutamate => N-Acetyl-L-glutamate. Acetyl-CoA + L-Glutamate <=> CoA + N-Acetyl-L-glutamate (R00259, EC 2.3.1.1). Catalysed by amino-acid N-acetyltransferase: D5F51_17330.
Step 2: N-Acetyl-L-glutamate => N-Acetyl-L-glutamate 5-phosphate. ATP + N-Acetyl-L-glutamate <=> ADP + N-Acetyl-L-glutamate 5-phosphate (R02649, EC 2.7.2.8). Catalysed by acetylglutamate kinase: argB (D5F51_00615).
Step 3: N-Acetyl-L-glutamate 5-phosphate => N-Acetyl-L-glutamate 5-semialdehyde. N-Acetyl-L-glutamate 5-semialdehyde + Orthophosphate + NADP+ <=> N-Acetyl-L-glutamate 5-phosphate + NADPH + H+ (R03443, EC 1.2.1.38). Catalysed by N-acetyl-gamma-glutamyl-phosphate reductase: D5F51_00610.
Step 4: N-Acetyl-L-glutamate 5-semialdehyde => N-Acetylornithine. N-Acetylornithine + 2-Oxoglutarate <=> N-Acetyl-L-glutamate 5-semialdehyde + L-Glutamate (R02283, EC 2.6.1.11). Catalysed by acetylornithine/N-succinyldiaminopimelate aminotransferase: D5F51_20930.
Step 5: N-Acetylornithine => L-Ornithine. N-Acetylornithine + H2O <=> Acetate + L-Ornithine (R00669, EC 3.5.1.16). Catalysed by acetylornithine deacetylase: D5F51_00605.

Pentose phosphate pathway, non-oxidative phase, fructose-6P => ribose-5P (module M00007, complete in this genome):
Step 1: D-Fructose 6-phosphate + D-Glyceraldehyde 3-phosphate <=> D-Erythrose 4-phosphate + D-Xylulose 5-phosphate (R01067, EC 2.2.1.1). Catalysed by transketolase: D5F51_14740, D5F51_14745, tkt (D5F51_17780).
Step 2: D-Erythrose 4-phosphate + D-Fructose 6-phosphate <=> Sedoheptulose 7-phosphate + D-Glyceraldehyde 3-phosphate. Sedoheptulose 7-phosphate + D-Glyceraldehyde 3-phosphate <=> D-Erythrose 4-phosphate + D-Fructose 6-phosphate (R08575, EC 2.2.1.2). Catalysed by transaldolase: tal (D5F51_03615).
Step 3: Sedoheptulose 7-phosphate + D-Glyceraldehyde 3-phosphate <=> D-Ribose 5-phosphate + D-Xylulose 5-phosphate (R01641, EC 2.2.1.1). Catalysed by transketolase: D5F51_14740, D5F51_14745, tkt.
Step 4: D-Xylulose 5-phosphate <=> D-Ribulose 5-phosphate. D-Ribulose 5-phosphate <=> D-Xylulose 5-phosphate (R01529, EC 5.1.3.1). Catalysed by ribulose-phosphate 3-epimerase: D5F51_21010.
Step 5: D-Ribulose 5-phosphate <=> D-Ribose 5-phosphate. D-Ribose 5-phosphate <=> D-Ribulose 5-phosphate (R01056, EC 5.3.1.6). Catalysed by ribose 5-phosphate isomerase A: rpiA (D5F51_17730).

Serine biosynthesis, glycerate-3P => serine (module M00020, complete in this genome):
Step 1: 3-Phospho-D-glycerate <=> 3-Phosphonooxypyruvate. 3-Phospho-D-glycerate + NAD+ <=> 3-Phosphonooxypyruvate + NADH + H+ (R01513, EC 1.1.1.95). Catalysed by D-3-phosphoglycerate dehydrogenase / 2-oxoglutarate reductase: D5F51_17725.
Step 2: 3-Phosphonooxypyruvate <=> O-Phospho-L-serine. O-Phospho-L-serine + 2-Oxoglutarate <=> 3-Phosphonooxypyruvate + L-Glutamate (R04173, EC 2.6.1.52). Catalysed by phosphoserine aminotransferase: serC (D5F51_06030).
Step 3: O-Phospho-L-serine => L-Serine. O-Phospho-L-serine + H2O <=> L-Serine + Orthophosphate (R00582, EC 3.1.3.3). Catalysed by phosphoserine phosphatase: D5F51_03225.

Phenylalanine biosynthesis, chorismate => phenylpyruvate => phenylalanine (module M00024, complete in this genome):
Step 1: Chorismate <=> Prephenate (R01715, EC 5.4.99.5). Catalysed by chorismate mutase / prephenate dehydratase: D5F51_14585; chorismate mutase / prephenate dehydrogenase: D5F51_14590.
Step 2: Prephenate => Phenylpyruvate. Prephenate <=> Phenylpyruvate + H2O + CO2 (R01373, EC 4.2.1.51, 4.2.1.91). Catalysed by cyclohexadienyl dehydratase: D5F51_15040; chorismate mutase / prephenate dehydratase: D5F51_14585.
Step 3: Phenylpyruvate => L-Phenylalanine. L-Phenylalanine + 2-Oxoglutarate <=> Phenylpyruvate + L-Glutamate (R00694, EC 2.6.1.1, 2.6.1.57, 2.6.1.9). Catalysed by aspartate aminotransferase: D5F51_06145; histidinol-phosphate aminotransferase: D5F51_11700, D5F51_15035; aromatic-amino-acid transaminase: D5F51_20350.

Tyrosine biosynthesis, chorismate => HPP => tyrosine (module M00025, complete in this genome):
Step 1: Chorismate => Prephenate. Reaction R01715 (D5F51_14585, D5F51_14590), as in step 1 of module M00024.
Step 2: Prephenate => 3-(4-Hydroxyphenyl)pyruvate. Prephenate + NAD+ <=> 3-(4-Hydroxyphenyl)pyruvate + CO2 + NADH + H+ (R01728, EC 1.3.1.12). Catalysed by chorismate mutase / prephenate dehydrogenase: D5F51_14590.
Step 3: 3-(4-Hydroxyphenyl)pyruvate => L-Tyrosine. L-Tyrosine + 2-Oxoglutarate <=> 3-(4-Hydroxyphenyl)pyruvate + L-Glutamate (R00734, EC 2.6.1.1, 2.6.1.57, 2.6.1.9). Catalysed by aspartate aminotransferase: D5F51_06145; histidinol-phosphate aminotransferase: D5F51_11700, D5F51_15035; aromatic-amino-acid transaminase: D5F51_20350.

Citrate cycle, first carbon oxidation, oxaloacetate => 2-oxoglutarate (module M00010, complete in this genome):
Step 1: Oxaloacetate + Acetyl-CoA => Citrate. Citrate + CoA <=> Acetyl-CoA + H2O + Oxaloacetate (R00351, EC 2.3.3.1). Catalysed by citrate synthase: D5F51_12720.
Step 2: Citrate => Isocitrate. Citrate <=> cis-Aconitate + H2O (R01325, EC 4.2.1.3). Catalysed by aconitate hydratase: acnA (D5F51_09080); aconitate hydratase 2 / 2-methylisocitrate dehydratase: acnB (D5F51_04390). Then: Isocitrate <=> cis-Aconitate + H2O (R01900, EC 4.2.1.3). Catalysed by aconitate hydratase: acnA; aconitate hydratase 2 / 2-methylisocitrate dehydratase: acnB. Alternatively: Citrate <=> Isocitrate (R01324, EC 4.2.1.3). Catalysed by aconitate hydratase: acnA; aconitate hydratase 2 / 2-methylisocitrate dehydratase: acnB.
Step 3: Isocitrate => 2-Oxoglutarate. Isocitrate + NADP+ <=> Oxalosuccinate + NADPH + H+ (R01899, EC 1.1.1.42). Catalysed by isocitrate dehydrogenase: D5F51_06675. Then: Oxalosuccinate <=> 2-Oxoglutarate + CO2 (R00268, EC 1.1.1.42). Catalysed by isocitrate dehydrogenase: D5F51_06675. Alternatively: Isocitrate + NADP+ <=> 2-Oxoglutarate + CO2 + NADPH + H+ (R00267, EC 1.1.1.42). Catalysed by isocitrate dehydrogenase: D5F51_06675.

Proline biosynthesis, glutamate => proline (module M00015, complete in this genome):
Step 1: L-Glutamate => L-Glutamyl 5-phosphate. ATP + L-Glutamate <=> ADP + L-Glutamyl 5-phosphate (R00239, EC 2.7.2.11). Catalysed by glutamate 5-kinase: D5F51_14150.
Step 2: L-Glutamyl 5-phosphate => L-Glutamate 5-semialdehyde. L-Glutamate 5-semialdehyde + Orthophosphate + NADP+ <=> L-Glutamyl 5-phosphate + NADPH + H+ (R03313, EC 1.2.1.41). Catalysed by glutamate-5-semialdehyde dehydrogenase: proA (D5F51_14145).
Step 3: L-Glutamate 5-semialdehyde => (S)-1-Pyrroline-5-carboxylate. L-Glutamate 5-semialdehyde <=> (S)-1-Pyrroline-5-carboxylate + H2O (R03314). Non-enzymatic.
Step 4: (S)-1-Pyrroline-5-carboxylate => L-Proline. L-Proline + NADP+ <=> (S)-1-Pyrroline-5-carboxylate + NADPH + H+ (R01251, EC 1.5.1.2). Catalysed by pyrroline-5-carboxylate reductase: D5F51_17870.

Arginine biosynthesis, ornithine => arginine (module M00844, complete in this genome):
Step 1: Carbamoyl phosphate + L-Ornithine => L-Citrulline. Carbamoyl phosphate + L-Ornithine <=> Orthophosphate + L-Citrulline (R01398, EC 2.1.3.3). Catalysed by ornithine carbamoyltransferase: argF (D5F51_02715).
Step 2: L-Citrulline + L-Aspartate => N-(L-Arginino)succinate. ATP + L-Citrulline + L-Aspartate <=> AMP + Diphosphate + N-(L-Arginino)succinate (R01954, EC 6.3.4.5). Catalysed by argininosuccinate synthase: D5F51_11380.
Step 3: N-(L-Arginino)succinate => L-Arginine + Fumarate. N-(L-Arginino)succinate <=> Fumarate + L-Arginine (R01086, EC 4.3.2.1). Catalysed by argininosuccinate lyase: D5F51_00620.

Cysteine biosynthesis, serine => cysteine (module M00021, complete in this genome):
Step 1: L-Serine => O-Acetyl-L-serine. L-Serine + Acetyl-CoA <=> O-Acetyl-L-serine + CoA (R00586, EC 2.3.1.30). Catalysed by serine O-acetyltransferase: D5F51_00420.
Step 2: O-Acetyl-L-serine + Hydrogen sulfide => L-Cysteine. O-Acetyl-L-serine + Hydrogen sulfide <=> L-Cysteine + Acetate (R00897, EC 2.5.1.47). Catalysed by cysteine synthase: D5F51_13750, cysK (D5F51_15580).

Cysteine biosynthesis, homocysteine + serine => cysteine (module M00338, complete in this genome):
Step 1: L-Serine + L-Homocysteine => L-Cystathionine. L-Serine + L-Homocysteine <=> L-Cystathionine + H2O (R01290, EC 4.2.1.22). Catalysed by cystathionine beta-synthase: D5F51_05740.
Step 2: L-Cystathionine => L-Cysteine. L-Cystathionine + H2O <=> L-Cysteine + Ammonia + 2-Oxobutanoate (R01001, EC 4.4.1.1). Catalysed by cystathionine gamma-lyase: D5F51_05735.

Cysteine biosynthesis, methionine => cysteine (module M00609, partly present):
Step 1: L-Methionine => S-Adenosyl-L-methionine. Orthophosphate + Diphosphate + S-Adenosyl-L-methionine <=> ATP + L-Methionine + H2O (R00177, EC 2.5.1.6). Catalysed by S-adenosylmethionine synthetase: metK (D5F51_17800).
Step 2: S-Adenosyl-L-methionine => S-Adenosyl-L-homocysteine. Reaction R10404. No gene is listed for this step.
Step 3: S-Adenosyl-L-homocysteine => S-Ribosyl-L-homocysteine. S-Adenosyl-L-homocysteine + H2O <=> S-Ribosyl-L-homocysteine + Adenine (R00194, EC 3.2.2.9). Catalysed by adenosylhomocysteine nucleosidase: mtnN (D5F51_04555).
Step 4: S-Ribosyl-L-homocysteine => L-Homocysteine. S-Ribosyl-L-homocysteine <=> (S)-4,5-Dihydroxypentane-2,3-dione + L-Homocysteine (R01291, EC 4.4.1.21). Catalysed by S-ribosylhomocysteine lyase: D5F51_14650.
Step 5: L-Homocysteine => L-Cystathionine. Reaction R10305. No gene is listed for this step.
Step 6: L-Cystathionine => L-Cysteine. Reaction R01001 (D5F51_05735), as in step 2 of module M00338.

Isoleucine biosynthesis, pyruvate => 2-oxobutanoate (module M00535, partly present):
Step 1: Pyruvate => (R)-2-Methylmalate. Reaction R07399. No gene is listed for this step.
Step 2: (R)-2-Methylmalate => 2-Methylmaleate. (R)-2-Methylmalate <=> 2-Methylmaleate + H2O (R03896, EC 4.2.1.35). Catalysed by 3-isopropylmalate/(R)-2-methylmalate dehydratase large subunit: leuC (D5F51_03850); 3-isopropylmalate/(R)-2-methylmalate dehydratase small subunit: leuD (D5F51_03845).
Step 3: 2-Methylmaleate => D-erythro-3-Methylmalate. 2-Methylmaleate + H2O <=> D-erythro-3-Methylmalate (R03898, EC 4.2.1.35). Catalysed by 3-isopropylmalate/(R)-2-methylmalate dehydratase large subunit: leuC; 3-isopropylmalate/(R)-2-methylmalate dehydratase small subunit: leuD.
Step 4: D-erythro-3-Methylmalate => 2-Oxobutanoate. 2-Oxobutanoate + CO2 + NADH + H+ <=> D-erythro-3-Methylmalate + NAD+ (R00994, EC 1.1.1.85). Catalysed by 3-isopropylmalate dehydrogenase: leuB (D5F51_03855).

Formaldehyde assimilation, ribulose monophosphate pathway (module M00345, partly present):
Step 1: D-Ribulose 5-phosphate + Formaldehyde <=> D-arabino-Hex-3-ulose 6-phosphate. Reaction R05338. No gene is listed for this step.
Step 2: D-arabino-Hex-3-ulose 6-phosphate <=> D-Fructose 6-phosphate. Reaction R05339. No gene is listed for this step.
Step 3: D-Fructose 6-phosphate <=> D-Fructose 1,6-bisphosphate. ATP + D-Fructose 6-phosphate <=> ADP + D-Fructose 1,6-bisphosphate (R00756, EC 2.7.1.11). Catalysed by 6-phosphofructokinase 1: pfkA (D5F51_00455).
Step 4: D-Fructose 1,6-bisphosphate <=> D-Glyceraldehyde 3-phosphate. D-Fructose 1,6-bisphosphate <=> Glycerone phosphate + D-Glyceraldehyde 3-phosphate (R01068, EC 4.1.2.13). Catalysed by fructose-bisphosphate aldolase, class II: D5F51_17760.

Further reactions:
  N-Acetyl-L-citrulline => L-Citrulline. N-Acetyl-L-citrulline + H2O <=> Acetate + L-Citrulline (R09107, EC 3.5.1.16). Catalysed by acetylornithine deacetylase: D5F51_00605.
  L-Threonine => 2-Oxobutanoate. L-Threonine <=> 2-Oxobutanoate + Ammonia (R00996, EC 4.3.1.19). Catalysed by threonine dehydratase: ilvA (D5F51_00810), D5F51_22030.
  O-Phospho-L-homoserine => L-Threonine. O-Phospho-L-homoserine + H2O <=> L-Threonine + Orthophosphate (R01466, EC 4.2.3.1). Catalysed by threonine synthase: D5F51_03600.
  Prephenate => L-Arogenate. Oxaloacetate + L-Arogenate <=> L-Aspartate + Prephenate (R01731, EC 2.6.1.57). Catalysed by aromatic-amino-acid transaminase: D5F51_20350.
  L-Arogenate => L-Phenylalanine. L-Arogenate <=> L-Phenylalanine + H2O + CO2 (R00691, EC 4.2.1.51, 4.2.1.91). Catalysed by cyclohexadienyl dehydratase: D5F51_15040; chorismate mutase / prephenate dehydratase: D5F51_14585.
  D-Ribose 5-phosphate => 5-Phospho-alpha-D-ribose 1-diphosphate. ATP + D-Ribose 5-phosphate <=> AMP + 5-Phospho-alpha-D-ribose 1-diphosphate (R01049, EC 2.7.6.1). Catalysed by ribose-phosphate pyrophosphokinase: D5F51_09860.
  3-Methyl-2-oxobutanoic acid => alpha-Isopropylmalate. alpha-Isopropylmalate + CoA <=> Acetyl-CoA + 3-Methyl-2-oxobutanoic acid + H2O (R01213, EC 2.3.3.13). Catalysed by 2-isopropylmalate synthase: D5F51_03860.
  alpha-Isopropylmalate => (2R,3S)-3-Isopropylmalate. (2R,3S)-3-Isopropylmalate <=> alpha-Isopropylmalate (R10170, EC 4.2.1.33). Catalysed by 3-isopropylmalate/(R)-2-methylmalate dehydratase large subunit: leuC; 3-isopropylmalate/(R)-2-methylmalate dehydratase small subunit: leuD.
  (2R,3S)-3-Isopropylmalate => 4-Methyl-2-oxopentanoate. (2R,3S)-3-Isopropylmalate + NAD+ <=> 4-Methyl-2-oxopentanoate + CO2 + NADH + H+ (R10052, EC 1.1.1.85). Catalysed by 3-isopropylmalate dehydrogenase: leuB.
  L-Aspartate <=> Oxaloacetate. L-Aspartate + 2-Oxoglutarate <=> Oxaloacetate + L-Glutamate (R00355, EC 2.6.1.1). Catalysed by aspartate aminotransferase: D5F51_06145.
  L-Aspartate => L-Asparagine. ATP + L-Aspartate + Ammonia <=> AMP + Diphosphate + L-Asparagine (R00483, EC 6.3.1.1). Catalysed by aspartate--ammonia ligase: D5F51_00015.
  L-Aspartate => L-Asparagine. ATP + L-Aspartate + L-Glutamine + H2O <=> AMP + Diphosphate + L-Asparagine + L-Glutamate (R00578, EC 6.3.5.4). Catalysed by asparagine synthase (glutamine-hydrolysing): D5F51_12900.
  L-Glutamate => L-Glutamine. ATP + L-Glutamate + Ammonia <=> ADP + Orthophosphate + L-Glutamine (R00253, EC 6.3.1.2). Catalysed by glutamine synthetase: D5F51_00170.
  L-Glutamine => L-Glutamate. 2 L-Glutamate + NADP+ <=> L-Glutamine + 2-Oxoglutarate + NADPH + H+ (R00114, EC 1.4.1.13). Catalysed by glutamate synthase (NADPH) large chain: D5F51_19840; glutamate synthase (NADPH) small chain: D5F51_19845.
  L-Threonine <=> Glycine. L-Threonine <=> Glycine + Acetaldehyde (R00751, EC 4.1.2.48). Catalysed by threonine aldolase: D5F51_05880.
  Glycine <=> L-Serine. 5,10-Methylenetetrahydrofolate + Glycine + H2O <=> Tetrahydrofolate + L-Serine (R00945, EC 2.1.2.1). Catalysed by glycine hydroxymethyltransferase: D5F51_16270.
  L-Serine => Pyruvate. L-Serine <=> Pyruvate + Ammonia (R00220, EC 4.3.1.17, 4.3.1.19). Catalysed by L-serine dehydratase: D5F51_05750, D5F51_06960; threonine dehydratase: ilvA, D5F51_22030.
  2-Oxoglutarate <=> L-Glutamate. L-Alanine + 2-Oxoglutarate <=> Pyruvate + L-Glutamate (R00258, EC 2.6.1.2). Catalysed by alanine-synthesizing transaminase: D5F51_05205.
  (S)-1-Pyrroline-5-carboxylate => L-Proline. L-Proline + NAD+ <=> (S)-1-Pyrroline-5-carboxylate + NADH + H+ (R01248, EC 1.5.1.2). Catalysed by pyrroline-5-carboxylate reductase: D5F51_17870.
  O-Phospho-L-serine => L-Cysteine. O-Phospho-L-serine + Hydrogen sulfide <=> L-Cysteine + Orthophosphate (R07274, EC 2.5.1.47). Catalysed by cysteine synthase: D5F51_13750, cysK.
  O-Acetyl-L-serine => S-Sulfo-L-cysteine. O-Acetyl-L-serine + Thiosulfate <=> S-Sulfo-L-cysteine + Acetate (R03132, EC 2.5.1.144). Catalysed by S-sulfo-L-cysteine synthase (O-acetyl-L-serine-dependent): cysM (D5F51_15620).
  L-Histidinol => L-Histidine. L-Histidinol + 2 NAD+ + H2O <=> L-Histidine + 2 NADH + 2 H+ (R01158, EC 1.1.1.23). Catalysed by histidinol dehydrogenase: hisD.
  L-Leucine <=> 4-Methyl-2-oxopentanoate. L-Leucine + 2-Oxoglutarate <=> 4-Methyl-2-oxopentanoate + L-Glutamate (R01090, EC 2.6.1.42). Catalysed by branched-chain amino acid aminotransferase: D5F51_00800.

Modules complete in this genome:
  Valine/isoleucine biosynthesis, pyruvate => valine / 2-oxobutanoate => isoleucine (M00019)
  Serine biosynthesis, glycerate-3P => serine (M00020)
  Cysteine biosynthesis, serine => cysteine (M00021)
  Shikimate pathway, phosphoenolpyruvate + erythrose-4P => chorismate (M00022)
  Tryptophan biosynthesis, chorismate => tryptophan (M00023)
  Phenylalanine biosynthesis, chorismate => phenylpyruvate => phenylalanine (M00024)
  Tyrosine biosynthesis, chorismate => HPP => tyrosine (M00025)
  Histidine biosynthesis, PRPP => histidine (M00026)
  Ornithine biosynthesis, glutamate => ornithine (M00028)
  Cysteine biosynthesis, homocysteine + serine => cysteine (M00338)
  Citrate cycle, first carbon oxidation, oxaloacetate => 2-oxoglutarate (M00010)
  Glycolysis, core module involving three-carbon compounds (M00002)
  PRPP biosynthesis, ribose-5P => PRPP (M00005)
  Pentose phosphate pathway, non-oxidative phase, fructose-6P => ribose-5P (M00007)
  Proline biosynthesis, glutamate => proline (M00015)
  Lysine biosynthesis, succinyl-DAP pathway, aspartate => lysine (M00016)
  Methionine biosynthesis, aspartate => homoserine => methionine (M00017)
  Threonine biosynthesis, aspartate => homoserine => threonine (M00018)
  Isoleucine biosynthesis, threonine => 2-oxobutanoate => isoleucine (M00570)
  Leucine biosynthesis, 2-oxoisovalerate => 2-oxoisocaproate (M00432)
  Arginine biosynthesis, ornithine => arginine (M00844)
